One subsystem of EMBL GEMs Bartonella quintana str Toulouse, a genome-scale metabolic model of Bartonella quintana str Toulouse: 9 reactions.
The model file names no subsystems; reactions are grouped by the subsystem or pathway that their identifiers have in BiGG, VMH, KEGG or MetaCyc, so a group may be only a fragment of its pathway.

1. FASm220
   3 H+ + (S)-Methylmalonyl-CoA + 2 NADPH + Arachidic acid => CO2 + CoA + H2O + 2 NADP+ + Methyl behenic acid  (cytosol)

2. FASm240
   3 H+ + (S)-Methylmalonyl-CoA + 2 NADPH + Methyl behenic acid => CO2 + CoA + H2O + 2 NADP+ + Dimethyl lignoceric acid  (cytosol)

3. FASm260
   3 H+ + (S)-Methylmalonyl-CoA + 2 NADPH + Dimethyl lignoceric acid => CO2 + CoA + H2O + 2 NADP+ + Tri-methyl hexacosanoate  (cytosol)

4. FASm280
   3 H+ + (S)-Methylmalonyl-CoA + 2 NADPH + Tri-methyl hexacosanoate => CO2 + CoA + H2O + 2 NADP+ + Tetra-methyl octacosanoate  (cytosol)

5. PDIMAS
   2 H+ + 2 Tetra-methyl octacosanoate + Phthiocerol A => 2 H2O + Phthiocerol dimycocerosate A (Mtb)  (cytosol)

6. PREPTHS
   14 H+ + 2 Malonyl-CoA + 2 (S)-Methylmalonyl-CoA + 10 NADPH + Eicosanoyl-ACP (n-C20:0) => 2 CO2 + 4 CoA + 5 H2O + 10 NADP+ + Phthiocerol precursor bound ACP  (cytosol)

7. PREPHACPH
   H2O + Phthiocerol precursor bound ACP => Acyl carrier protein + H+ + Phthiocerol precursor  (cytosol)

8. PHTHDLS
   H+ + Phthiocerol precursor => CO2 + Phthiodolone  (cytosol)

9. PHTHS
   S-Adenosyl-L-methionine + NADPH + Phthiodolone => S-Adenosyl-L-homocysteine + NADP+ + Phthiocerol A  (cytosol)

Subsystem: Membrane Metabolism